Sulfur metabolism in Escherichia coli KTE39
Subsystem of AGORA2 Escherichia coli KTE39, a genome-scale metabolic model of Escherichia coli KTE39, version 2.01. It holds 15 reactions and 23 genes.

- S-Alkyl-L-cysteine S-oxide ⇌ 2-aminoacrylic acid + Alkyl sulfenate in the cytosol. S-Alkyl-L-cysteine S-oxide alkyl-sulfenate-lyase, encoded by WG9_RS05840 or WP_001314161.1.
- Menaquinol 8 + Phosphoadenosine phosphosulfate → 2 H+ + Menaquinone 8 + adenosine 3,5-bismonophosphate(4-) + Sulfite in the cytosol. Adenosine phosphosulfate reductase (Menaquinol) (EC 1.8.4.8), encoded by 1169356.3.3489_12.peg.
- alpha-D-Glucosyl-1,6-alpha-D-glucosyl-1,6-alpha-D-glucosyl-1,3-1-O- alkyl-2-O-acylglycerol + Phosphoadenosine phosphosulfate ⇌ 6-Sulfo-alpha-D-glucosyl-1,6-alpha-D-glucosyl-1,6-alpha-D-glucosyl- 1,3-1-O-alkyl-2-O-acylglycerol + H+ + adenosine 3,5-bismonophosphate(4-) in the cytosol. 3-Phosphoadenylylsulfate:triglucosyl-1-O-alkyl-2-O-acylglycerol 6-sulfotransferase, encoded by WP_000459865.1.
- 5 H+ + 3 NADPH + Sulfite → 3 H2O + Hydrogen sulfide + 3 NADP+ in the cytosol. sulfite reductase (NADPH2) (EC 1.8.1.2), encoded by 1169356.3.3490_14.peg or 1169356.3.3491_15.peg.
- 2 Reduced glutathione + thiosulfate(2-) ⇌ Oxidized glutathione + Hydrogen sulfide + Sulfite in the cytosol. Thiosulfate thiol sulfurtransferase, encoded by WP_000144571.1.
- hydrogen cyanide + thiosulfate(2-) ⇌ H+ + Sulfite + thiocyanate in the cytosol. Thiosulfate Sulfurtransferase (EC 2.8.1.1), encoded by WG9_RS03815.
- 2 Aryl thiol + Hydroperoxide ⇌ H2O + alcohol + Oxidized thiol-containing reductant (R-S-S-R) in the cytosol. thiol-containing-reductant:hydroperoxide oxidoreductase, encoded by WP_001068682.1.
- Acetoacetate + Coenzyme M + NADP+ ⇌ CO2 + NADPH + 2-(2-Oxopropylthio)ethanesulfonate in the cytosol. 2-mercaptoethanesulfonate,acetoacetate:NADP+ oxidoreductase, encoded by WP_000537432.1.
- H2O + S-Methyl-3-phospho-1-thio-D-glycerate ⇌ H+ + S-Methyl-1-thio-D-glycerate + phosphate in the cytosol. S-Methyl-3-phospho-1-thio-D-glycerate phosphohydrolase, encoded by WP_001031712.1 or WG9_RS04015.
- phosphate + Sulfoacetaldehyde → Acetyl phosphate + H+ + Sulfite in the cytosol. Sulfoacetaldehyde acetyltransferase (EC 2.3.3.15), encoded by WG9_RS19620 or WP_001285915.1.
- ATP + GTP + H2O + sulfate → 5-adenylyl sulfate(2-) + GDP + phosphate + Diphosphate in the cytosol. Sulfate adenyltransferase (EC 2.7.7.4), encoded by (WP_000372397.1 or WG9_RS07555) and WG9_RS07560.
- 2-Oxoglutarate + O2 + Taurine → Aminoacetaldehyde + CO2 + H+ + Sulfite + Succinate in the cytosol. Taurine dioxygenase (EC 1.14.11.17), encoded by WG9_RS19520.
- Reduced FMN + O2 + Taurine → Aminoacetaldehyde + FMN + H2O + H+ + Sulfite in the cytosol. FMN-dependent monooxygenase taurine, encoded by WP_000055976.1 or WG9_RS17040.
- H2O + Phosphoadenosine phosphosulfate + Reduced thioredoxin → AMP + 2 H+ + phosphate + Sulfite + Oxidized thioredoxin in the cytosol. AMP,sulfite:thioredoxin-disulfide oxidoreductase(adenosine-5-phosphosulfate-forming) (EC 1.8.4.10), encoded by unknown gene and WG9_RS07540.
- H+ + NADPH + Oxidized thioredoxin ⇌ NADP+ + Reduced thioredoxin in the cytosol. Thioredoxin reductase (EC 1.8.1.9), encoded by WG9_RS17255 or WP_001182766.1.